# Metabolic pathways - Sulfitobacter sp. SK012 (part 5 of 8)
KEGG pathway sulz01100
Organism: Sulfitobacter sp. SK012 (Prokaryotes > Bacteria > Alphaproteobacteria > Sulfitobacter)
Projected from a reference pathway through KEGG orthologs, so not all of it need apply to this organism.

Isoleucine biosynthesis, pyruvate => 2-oxobutanoate (module M00535, partly present):
3. 2-Methylmaleate <=> D-erythro-3-Methylmalate. 2-Methylmaleate + H2O <=> D-erythro-3-Methylmalate (R03898, EC 4.2.1.35). Catalysed by 3-isopropylmalate/(R)-2-methylmalate dehydratase large subunit: leuC; 3-isopropylmalate/(R)-2-methylmalate dehydratase small subunit: leuD.
4. D-erythro-3-Methylmalate <=> 2-Oxobutanoate. 2-Oxobutanoate + CO2 + NADH + H+ <=> D-erythro-3-Methylmalate + NAD+ (R00994, EC 1.1.1.85). Catalysed by 3-isopropylmalate dehydrogenase: C1J03_17540, leuB.

UDP-MurNAc biosynthesis, anhMurNAc => UDP-MurNAc (module M00996, partly present):
1. 1,6-Anhydro-N-acetyl-beta-muramate <=> N-Acetylmuramic acid 6-phosphate. ATP + 1,6-Anhydro-N-acetyl-beta-muramate + H2O <=> ADP + N-Acetylmuramic acid 6-phosphate (R12755, EC 2.7.1.170). Catalysed by anhydro-N-acetylmuramic acid kinase: C1J03_09430.
2. N-Acetylmuramic acid 6-phosphate <=> N-Acetylmuramate. Reaction R11785. No gene is listed for this step.
3. N-Acetylmuramate <=> N-Acetylmuramic acid alpha-1-phosphate. N-Acetylmuramate + ATP <=> N-Acetylmuramic acid alpha-1-phosphate + ADP (R11024, EC 2.7.1.221). Catalysed by N-acetylmuramate 1-kinase: C1J03_00295.
4. N-Acetylmuramic acid alpha-1-phosphate <=> UDP-N-acetylmuramate. N-Acetylmuramic acid alpha-1-phosphate + UTP <=> UDP-N-acetylmuramate + Diphosphate (R11025, EC 2.7.7.99). Catalysed by N-acetyl-alpha-D-muramate 1-phosphate uridylyltransferase: C1J03_00300.

GABA biosynthesis, eukaryotes, putrescine => GABA (module M00135, partly present):
1. Putrescine <=> N-Acetylputrescine. Reaction R01156. No gene is listed for this step.
2. N-Acetylputrescine <=> N4-Acetylaminobutanal. N-Acetylputrescine + H2O + Oxygen <=> N4-Acetylaminobutanal + Ammonia + Hydrogen peroxide (R04025, EC 1.4.3.4). Catalysed by monoamine oxidase: C1J03_22220.
3. N4-Acetylaminobutanal <=> 4-Acetamidobutanoate. N4-Acetylaminobutanal + NAD+ + H2O <=> 4-Acetamidobutanoate + NADH + H+ (R05050, EC 1.2.1.3). Catalysed by aldehyde dehydrogenase (NAD+): C1J03_02090, C1J03_21010, C1J03_21545, C1J03_24855.
4. 4-Acetamidobutanoate <=> 4-Aminobutanoate. Reaction R01987. No gene is listed for this step.

Acylglycerol degradation (module M00098, partly present):
1. Triacylglycerol <=> 1,2-Diacyl-sn-glycerol. Triacylglycerol + H2O <=> 1,2-Diacyl-sn-glycerol + Fatty acid (R02250, EC 3.1.1.3). Catalysed by triacylglycerol lipase: C1J03_04535.
2. 1,2-Diacyl-sn-glycerol <=> 1-Acylglycerol. 1,2-Diacyl-sn-glycerol + H2O <=> 1-Acylglycerol + Fatty acid (R02687, EC 3.1.1.3). Catalysed by triacylglycerol lipase: C1J03_04535.
3. 1-Acylglycerol <=> Glycerol. Reaction R01351. No gene is listed for this step.

Glycogen degradation, glycogen => glucose-6P (module M00855, partly present):
1. Starch <=> D-Glucose 1-phosphate. Starch + Orthophosphate <=> Amylose + D-Glucose 1-phosphate (R02111, EC 2.4.1.1). Catalysed by glycogen phosphorylase: C1J03_22320.
2. D-Glucose 1-phosphate <=> D-Glucose 6-phosphate (R08639, EC 5.4.2.2). Catalysed by phosphoglucomutase: C1J03_22315; phosphomannomutase / phosphoglucomutase: C1J03_17940.

Ectoine degradation, ectoine => aspartate (module M00919, partly present):
1. Ectoine <=> N(alpha)-Acetyl-L-2,4-diaminobutyrate. Ectoine + H2O <=> N(alpha)-Acetyl-L-2,4-diaminobutyrate (R09800, EC 3.5.4.44). Catalysed by ectoine hydrolase: C1J03_19360.
2. N(alpha)-Acetyl-L-2,4-diaminobutyrate <=> L-2,4-Diaminobutanoate. Reaction R09801. No gene is listed for this step.
3. L-2,4-Diaminobutanoate <=> L-Aspartate 4-semialdehyde. L-Glutamate + L-Aspartate 4-semialdehyde <=> 2-Oxoglutarate + L-2,4-Diaminobutanoate (R06977, EC 2.6.1.76). Catalysed by L-2,4-diaminobutyrate transaminase: C1J03_19365.
4. L-Aspartate 4-semialdehyde <=> L-Aspartate. Reaction R09805. No gene is listed for this step.

CDP-Abe biosynthesis, Glc-1P => CDP-Abe (module M01030, partly present):
1. D-Glucose 1-phosphate <=> CDP-glucose. CTP + D-Glucose 1-phosphate <=> Diphosphate + CDP-glucose (R00956, EC 2.7.7.33). Catalysed by glucose-1-phosphate cytidylyltransferase: rfbF (C1J03_20490).
2. CDP-glucose <=> CDP-4-dehydro-6-deoxy-D-glucose. CDP-glucose <=> CDP-4-dehydro-6-deoxy-D-glucose + H2O (R02426, EC 4.2.1.45). Catalysed by CDP-glucose 4,6-dehydratase: rfbG (C1J03_20495).
3. CDP-4-dehydro-6-deoxy-D-glucose <=> CDP-4-dehydro-3,6-dideoxy-D-glucose. Reaction R03391 or R03392. No gene is listed for this step.
4. CDP-4-dehydro-3,6-dideoxy-D-glucose <=> CDP-abequose. Reaction R08711. No gene is listed for this step.

Further reactions:
* Delta7-Avenasterol <=> 5-Dehydroavenasterol. Delta7-Avenasterol + 2 Ferrocytochrome b5 + Oxygen + 2 H+ <=> 5-Dehydroavenasterol + 2 Ferricytochrome b5 + 2 H2O (R07486, EC 1.14.19.20). Catalysed by Delta7-sterol 5-desaturase: C1J03_20010.
* Episterol <=> 5-Dehydroepisterol. Episterol + 2 Ferrocytochrome b5 + Oxygen + 2 H+ <=> 5-Dehydroepisterol + 2 Ferricytochrome b5 + 2 H2O (R07491, EC 1.14.19.20). Catalysed by Delta7-sterol 5-desaturase: C1J03_20010.
* Lathosterol <=> 7-Dehydrocholesterol. Lathosterol + 2 Ferrocytochrome b5 + Oxygen + 2 H+ <=> 7-Dehydrocholesterol + 2 Ferricytochrome b5 + 2 H2O (R07215, EC 1.14.19.20). Catalysed by Delta7-sterol 5-desaturase: C1J03_20010.
* 2-Hydroxymuconate <=> gamma-Oxalocrotonate (R03966, EC 5.3.2.6). Catalysed by 4-oxalocrotonate tautomerase: C1J03_17360.
* 2-Hydroxy-5-methyl-cis,cis-muconate <=> 2-Oxo-5-methyl-cis-muconate (R05389, EC 5.3.2.6). Catalysed by 4-oxalocrotonate tautomerase: C1J03_17360.
* Pyruvate <=> Oxaloacetate. ATP + Pyruvate + HCO3- <=> ADP + Orthophosphate + Oxaloacetate (R00344, EC 6.4.1.1). Catalysed by pyruvate carboxylase: C1J03_08200.
* 2-Oxoglutarate <=> L-Glutamate. L-Glutamate + NADP+ + H2O <=> 2-Oxoglutarate + Ammonia + NADPH + H+ (R00248, EC 1.4.1.13, 1.4.1.3). Catalysed by glutamate dehydrogenase (NAD(P)+): C1J03_07845; glutamate synthase (NADPH) large chain: C1J03_22200; glutamate synthase (NADPH) small chain: C1J03_22210.
* D-Erythrose 4-phosphate + Glycerone phosphate <=> Sedoheptulose 1,7-bisphosphate. Sedoheptulose 1,7-bisphosphate <=> Glycerone phosphate + D-Erythrose 4-phosphate (R01829, EC 4.1.2.13). Catalysed by fructose-bisphosphate aldolase, class I: C1J03_10615; fructose-bisphosphate aldolase, class II: C1J03_15600.
* 5'-Methylthioadenosine <=> S-Methyl-5-thio-D-ribose 1-phosphate. 5'-Methylthioadenosine + Orthophosphate <=> Adenine + S-Methyl-5-thio-D-ribose 1-phosphate (R01402, EC 2.4.2.28). Catalysed by 5'-methylthioadenosine phosphorylase: C1J03_06640; purine-nucleoside/S-methyl-5'-thioadenosine phosphorylase / adenosine deaminase: C1J03_04595.
* 4-Methylthio-2-oxobutanoic acid <=> L-Methionine. 4-Methylthio-2-oxobutanoic acid + L-Glutamate <=> L-Methionine + 2-Oxoglutarate (R07396, EC 2.6.1.57). Catalysed by aromatic-amino-acid transaminase: C1J03_24510.
* Geranylgeranyl diphosphate <=> Prephytoene diphosphate. 2 Geranylgeranyl diphosphate <=> Diphosphate + Prephytoene diphosphate (R02065, EC 2.5.1.32). Catalysed by 15-cis-phytoene synthase: C1J03_09265.
* Prephytoene diphosphate <=> 15-cis-Phytoene. Prephytoene diphosphate <=> Diphosphate + 15-cis-Phytoene (R04218, EC 2.5.1.32). Catalysed by 15-cis-phytoene synthase: C1J03_09265.
* Phosphoenolpyruvate <=> Pyruvate. ATP + Pyruvate <=> ADP + Phosphoenolpyruvate (R00200, EC 2.7.1.40). Catalysed by pyruvate kinase: pyk (C1J03_02265).
* L-2-Aminoadipate 6-semialdehyde <=> L-2-Aminoadipate (R13037). Catalysed by L-aminoadipate-semialdehyde dehydrogenase: C1J03_13065.
* N6-(L-1,3-Dicarboxypropyl)-L-lysine <=> L-Lysine. N6-(L-1,3-Dicarboxypropyl)-L-lysine + NAD+ + H2O <=> L-Lysine + 2-Oxoglutarate + NADH + H+ (R00715, EC 1.5.1.7). Catalysed by saccharopine dehydrogenase (NAD+, L-lysine forming): C1J03_20910.
* 2-Phosphoglycolate <=> Glycolate. 2-Phosphoglycolate + H2O <=> Glycolate + Orthophosphate (R01334, EC 3.1.3.18). Catalysed by phosphoglycolate phosphatase: C1J03_03420, C1J03_07675, C1J03_08555.
* Glycolate + Oxygen <=> Glyoxylate + Hydrogen peroxide (R00475, EC 1.1.3.15). Catalysed by glycolate dehydrogenase FAD-linked subunit: C1J03_21675; glycolate dehydrogenase FAD-binding subunit: C1J03_21670; glycolate dehydrogenase iron-sulfur subunit: C1J03_21660.
* Glyoxylate + L-Glutamate <=> 2-Oxoglutarate + Glycine. Glycine + 2-Oxoglutarate <=> Glyoxylate + L-Glutamate (R00372, EC 2.6.1.44). Catalysed by alanine-glyoxylate transaminase / serine-glyoxylate transaminase / serine-pyruvate transaminase: C1J03_07345.
* Glyoxylate <=> Glycine. L-Alanine + Glyoxylate <=> Pyruvate + Glycine (R00369, EC 2.6.1.44). Catalysed by alanine-glyoxylate transaminase / serine-glyoxylate transaminase / serine-pyruvate transaminase: C1J03_07345.
* Hydroxypyruvate <=> D-Glycerate. D-Glycerate + NADP+ <=> Hydroxypyruvate + NADPH + H+ (R01392, EC 1.1.1.79, 1.1.1.81). Catalysed by glyoxylate/hydroxypyruvate reductase: C1J03_20325, C1J03_24260.
* 4-Amino-5-hydroxymethyl-2-methylpyrimidine diphosphate + 2-(2-Carboxy-4-methylthiazol-5-yl)ethyl phosphate <=> Thiamin monophosphate. 4-Amino-5-hydroxymethyl-2-methylpyrimidine diphosphate + 2-(2-Carboxy-4-methylthiazol-5-yl)ethyl phosphate <=> Thiamin monophosphate + Diphosphate + CO2 (R10712, EC 2.5.1.3). Catalysed by thiamine-phosphate pyrophosphorylase: C1J03_12435.
* Demethylmenaquinol <=> Menaquinol. Demethylmenaquinol + S-Adenosyl-L-methionine <=> Menaquinol + S-Adenosyl-L-homocysteine (R09736, EC 2.1.1.163). Catalysed by demethylmenaquinone methyltransferase / 2-methoxy-6-polyprenyl-1,4-benzoquinol methylase: C1J03_23260.
* D-Xylulose <=> D-Xylulose 5-phosphate. ATP + D-Xylulose <=> ADP + D-Xylulose 5-phosphate (R01639, EC 2.7.1.17). Catalysed by xylulokinase: xylB (C1J03_19440).
* trans-Cinnamate <=> cis-3-(3-Carboxyethenyl)-3,5-cyclohexadiene-1,2-diol. trans-Cinnamate + Oxygen + NADH + H+ <=> cis-3-(3-Carboxyethenyl)-3,5-cyclohexadiene-1,2-diol + NAD+ (R06783, EC 1.14.12.19). Catalysed by 3-phenylpropionate/trans-cinnamate dioxygenase ferredoxin reductase component: C1J03_21295.
* trans-3-Hydroxycinnamate <=> trans-2,3-Dihydroxycinnamate. trans-3-Hydroxycinnamate + Oxygen + NADH + H+ <=> trans-2,3-Dihydroxycinnamate + H2O + NAD+ (R06787, EC 1.14.13.127). Catalysed by 3-(3-hydroxy-phenyl)propionate hydroxylase: C1J03_01040, C1J03_17445.
* Coproporphyrin III <=> Fe-coproporphyrin III. Fe-coproporphyrin III + 2 H+ <=> Coproporphyrin III + Fe2+ (R11329, EC 4.99.1.9). Catalysed by protoporphyrin/coproporphyrin ferrochelatase: C1J03_00550.
* Glycine <=> Iminoglycine. Glycine + Oxygen <=> Iminoglycine + Hydrogen peroxide (R07463, EC 1.4.3.19). Catalysed by glycine oxidase: C1J03_21200.
* (Z)-But-2-ene-1,2,3-tricarboxylate <=> (2S,3R)-3-Hydroxybutane-1,2,3-tricarboxylate. (2S,3R)-3-Hydroxybutane-1,2,3-tricarboxylate <=> (Z)-But-2-ene-1,2,3-tricarboxylate + H2O (R04425, EC 4.2.1.99). Catalysed by aconitate hydratase A / 2-methylisocitrate dehydratase: acnA.
* L-Galactose <=> L-Galactono-1,4-lactone. L-Galactose + NAD+ <=> L-Galactono-1,4-lactone + NADH + H+ (R07675, EC 1.1.1.122). Catalysed by D-threo-aldose 1-dehydrogenase: C1J03_17405, C1J03_23515.
* Oxaloacetate <=> L-Aspartate. L-Aspartate + 2-Oxoglutarate <=> Oxaloacetate + L-Glutamate (R00355, EC 2.6.1.1). Catalysed by aspartate aminotransferase: C1J03_16375; aspartate aminotransferase: C1J03_21360.
* Glycine <=> 5-Aminolevulinate. Succinyl-CoA + Glycine <=> 5-Aminolevulinate + CoA + CO2 (R00830, EC 2.3.1.37). Catalysed by 5-aminolevulinate synthase: hemA (C1J03_13365), hemA (C1J03_15050).
* Sirohydrochlorin <=> Siroheme. Siroheme + 2 H+ <=> Fe2+ + Sirohydrochlorin (R02864, EC 4.99.1.4). Catalysed by uroporphyrin-III C-methyltransferase / precorrin-2 dehydrogenase / sirohydrochlorin ferrochelatase: cobA.
* N-Acetyl-L-citrulline <=> L-Citrulline. N-Acetyl-L-citrulline + H2O <=> Acetate + L-Citrulline (R09107, EC 3.5.1.16). Catalysed by acetylornithine deacetylase: argE.
* Anthraniloyl-CoA <=> 2-Methylquinolin-4-ol. Anthraniloyl-CoA + 2 Malonyl-CoA <=> 2-Methylquinolin-4-ol + 3 CO2 + 3 CoA (R12049, EC 2.3.1.-). Catalysed by acyl carrier protein: C1J03_11440, C1J03_14110, C1J03_24000.
* Indoleglycerol phosphate <=> Indole. Indoleglycerol phosphate <=> Indole + D-Glyceraldehyde 3-phosphate (R02340, EC 4.2.1.20). Catalysed by tryptophan synthase alpha chain: C1J03_05260; tryptophan synthase beta chain: trpB.
* 3-Methyl-2-oxobutanoic acid <=> 2-Dehydropantoate. 5,10-Methylenetetrahydrofolate + 3-Methyl-2-oxobutanoic acid + H2O <=> Tetrahydrofolate + 2-Dehydropantoate (R01226, EC 2.1.2.11). Catalysed by 3-methyl-2-oxobutanoate hydroxymethyltransferase: C1J03_20015.
* Nitrite <=> Nitric oxide. Nitric oxide + H2O + Ferricytochrome c <=> Nitrite + Ferrocytochrome c + H+ (R00783, EC 1.7.2.1). Catalysed by nitrite reductase (NO-forming): nirK (C1J03_05715), nirK (C1J03_20555).
* Nitrite <=> Nitric oxide. Nitric oxide + H2O + Oxidized azurin <=> Nitrite + Reduced azurin + H+ (R00785, EC 1.7.2.1). Catalysed by nitrite reductase (NO-forming): nirK.
* Acetate <=> Acetyl-CoA. ATP + Acetate + CoA <=> AMP + Diphosphate + Acetyl-CoA (R00235, EC 6.2.1.1). Catalysed by acetyl-CoA synthetase: C1J03_08570, acs (C1J03_15715), C1J03_23985.
* L-Gulonate <=> L-Gulono-1,4-lactone. L-Gulono-1,4-lactone + H2O <=> L-Gulonate (R02933, EC 3.1.1.17). Catalysed by gluconolactonase: C1J03_13140, C1J03_17620, C1J03_24480.
* 5,10-Methylenetetrahydrofolate <=> 5-Methyltetrahydrofolate. 5-Methyltetrahydrofolate + NAD+ <=> 5,10-Methylenetetrahydrofolate + NADH + H+ (R07168, EC 1.5.1.54). Catalysed by methylenetetrahydrofolate reductase (NADH): metF (C1J03_07390), C1J03_12185, metF (C1J03_13485).
* Thiamin monophosphate <=> Thiamine. Thiamin monophosphate + H2O <=> Thiamine + Orthophosphate (R02135, EC 3.1.3.100). Catalysed by ribosome biogenesis GTPase / thiamine phosphate phosphatase: rsgA (C1J03_09215), rsgA (C1J03_19290).
* Thiamine <=> Thiamin diphosphate. ATP + Thiamine <=> AMP + Thiamin diphosphate (R00619, EC 2.7.6.2). Catalysed by thiamine pyrophosphokinase: C1J03_16115.
* L-Tryptophan <=> Tryptamine. L-Tryptophan <=> Tryptamine + CO2 (R00685, EC 4.1.1.105, 4.1.1.28). Catalysed by aromatic-L-amino-acid/L-tryptophan decarboxylase: C1J03_11470.
* 2-trans,6-trans-Farnesal <=> Farnesoic acid. 2-trans,6-trans-Farnesal + NAD+ + H2O <=> Farnesoic acid + NADH + H+ (R08146, EC 1.2.1.3). Catalysed by aldehyde dehydrogenase (NAD+): C1J03_02090, C1J03_21010, C1J03_21545, C1J03_24855.
* (S)-Malate <=> Glyoxylate. (S)-Malate + CoA <=> Acetyl-CoA + H2O + Glyoxylate (R00472, EC 2.3.3.9). Catalysed by malate synthase: C1J03_08430.
* 5-Hydroxyisourate <=> 5-Hydroxy-2-oxo-4-ureido-2,5-dihydro-1H-imidazole-5-carboxylate. 5-Hydroxyisourate + H2O <=> 5-Hydroxy-2-oxo-4-ureido-2,5-dihydro-1H-imidazole-5-carboxylate (R06601, EC 3.5.2.17). Catalysed by 5-hydroxyisourate hydrolase: uraH (C1J03_20965).
* (S)-Allantoin <=> Allantoate. (S)-Allantoin + H2O <=> Allantoate (R02425, EC 3.5.2.5). Catalysed by allantoinase: C1J03_12140.
* Maleic acid <=> Fumarate (R01087, EC 5.2.1.1). Catalysed by maleate isomerase: C1J03_17630.
* Starch <=> Maltodextrin. Starch + n H2O <=> (n+1) Maltodextrin (R11261, EC 3.2.1.68). Catalysed by isoamylase: glgX (C1J03_22310).
* L-Threonine <=> 2-Oxobutanoate. L-Threonine <=> 2-Oxobutanoate + Ammonia (R00996, EC 4.3.1.19). Catalysed by threonine dehydratase: C1J03_00475, C1J03_04995, C1J03_20950.
* L-Tyrosine <=> Tyramine. L-Tyrosine <=> Tyramine + CO2 (R00736, EC 4.1.1.28). Catalysed by aromatic-L-amino-acid/L-tryptophan decarboxylase: C1J03_11470.
* Ammonia <=> L-Glutamine. ATP + L-Glutamate + Ammonia <=> ADP + Orthophosphate + L-Glutamine (R00253, EC 6.3.1.2). Catalysed by glutamine synthetase: C1J03_03935, C1J03_06030, glnA (C1J03_15180), C1J03_16215, C1J03_16225.
* (2R)-3-Sulfolactate <=> 3-Sulfopyruvate. (2R)-3-Sulfolactate + NAD+ <=> 3-Sulfopyruvate + NADH + H+ (R07136, EC 1.1.1.37). Catalysed by malate dehydrogenase: mdh.
* 3-Sulfopyruvate <=> Sulfoacetaldehyde. 3-Sulfopyruvate <=> Sulfoacetaldehyde + CO2 (R05774, EC 4.1.1.79). Catalysed by sulfopyruvate decarboxylase subunit alpha: C1J03_11935; sulfopyruvate decarboxylase subunit beta: comE (C1J03_11940).
* L-Arginine <=> L-Ornithine + Urea. L-Arginine + H2O <=> L-Ornithine + Urea (R00551, EC 3.5.3.1). Catalysed by arginase: rocF (C1J03_13165).
* Sedoheptulose 7-phosphate <=> D-glycero-beta-D-manno-Heptose 7-phosphate (R05645, EC 5.3.1.28). Catalysed by D-sedoheptulose 7-phosphate isomerase: C1J03_19550.
* 3-Oxopropanoate <=> Acetyl-CoA. 3-Oxopropanoate + CoA + NAD+ <=> Acetyl-CoA + CO2 + NADH + H+ (R00705, EC 1.2.1.18, 1.2.1.27). Catalysed by malonate-semialdehyde dehydrogenase (acetylating) / methylmalonate-semialdehyde dehydrogenase: mmsA (C1J03_13850).
* 3-Oxopropanoate <=> Acetyl-CoA. 3-Oxopropanoate + CoA + NADP+ <=> Acetyl-CoA + CO2 + NADPH + H+ (R00706, EC 1.2.1.18). Catalysed by malonate-semialdehyde dehydrogenase (acetylating) / methylmalonate-semialdehyde dehydrogenase: mmsA.
* O-Phospho-L-homoserine <=> L-Threonine. O-Phospho-L-homoserine + H2O <=> L-Threonine + Orthophosphate (R01466, EC 4.2.3.1). Catalysed by threonine synthase: C1J03_06605.
* Reduced FMN <=> FMN. Reduced FMN + NAD+ <=> FMN + NADH + H+ (R05705, EC 1.5.1.36). Catalysed by flavin-dependent trigonelline monooxygenase, reductase component: C1J03_17750.
* 2-Hydroxy-5-carboxymethylmuconate semialdehyde <=> 5-Carboxymethyl-2-hydroxymuconate. 2-Hydroxy-5-carboxymethylmuconate semialdehyde + NAD+ + H2O <=> 5-Carboxymethyl-2-hydroxymuconate + NADH + H+ (R04418, EC 1.2.1.60). Catalysed by 5-carboxymethyl-2-hydroxymuconic-semialdehyde dehydrogenase: hpaE (C1J03_11480).
* 5-Carboxymethyl-2-hydroxymuconate <=> 5-Carboxy-2-oxohept-3-enedioate (R04379, EC 5.3.3.10). Catalysed by 5-carboxymethyl-2-hydroxymuconate isomerase: C1J03_11485.
* Trimethylamine <=> 2-(Methylthio)ethanesulfonate. Trimethylamine + Coenzyme M <=> 2-(Methylthio)ethanesulfonate + Dimethylamine (R09124, EC 2.1.1.250). Catalysed by trimethylamine---corrinoid protein Co-methyltransferase: C1J03_02175, C1J03_07680, C1J03_09240, C1J03_12695, C1J03_17645.
* Acetoacetate <=> (R)-3-Hydroxybutanoate. (R)-3-Hydroxybutanoate + NAD+ <=> Acetoacetate + NADH + H+ (R01361, EC 1.1.1.30). Catalysed by 3-hydroxybutyrate dehydrogenase: C1J03_12475.
* (Z)-3-Ureidoacrylate peracid <=> (Z)-3-Peroxyaminoacrylate. (Z)-3-Ureidoacrylate peracid + H2O <=> (Z)-3-Peroxyaminoacrylate + Carbamate (R09947, EC 3.5.1.110). Catalysed by ureidoacrylate peracid hydrolase: C1J03_23580.
* 3-Aminopropanal <=> beta-Alanine. 3-Aminopropanal + NAD+ + H2O <=> beta-Alanine + NADH + H+ (R00904, EC 1.2.1.3). Catalysed by aldehyde dehydrogenase (NAD+): C1J03_02090, C1J03_21010, C1J03_21545, C1J03_24855.
* 1D-myo-Inositol 3-phosphate <=> myo-Inositol. 1D-myo-Inositol 3-phosphate + H2O <=> myo-Inositol + Orthophosphate (R01187, EC 3.1.3.25). Catalysed by myo-inositol-1(or 4)-monophosphatase: C1J03_01845, C1J03_06000, C1J03_07405, C1J03_19560.
* Agmatine <=> Putrescine. Agmatine + H2O <=> Putrescine + Urea (R01157, EC 3.5.3.11). Catalysed by agmatinase: speB (C1J03_09510), speB (C1J03_23495).
* 5-Hydroxy-L-tryptophan <=> Serotonin. 5-Hydroxy-L-tryptophan <=> Serotonin + CO2 (R02701, EC 4.1.1.28). Catalysed by aromatic-L-amino-acid/L-tryptophan decarboxylase: C1J03_11470.
* 3,4-Dihydroxy-L-phenylalanine <=> Dopamine. 3,4-Dihydroxy-L-phenylalanine <=> Dopamine + CO2 (R02080, EC 4.1.1.28). Catalysed by aromatic-L-amino-acid/L-tryptophan decarboxylase: C1J03_11470.
* Sulfate <=> Adenylyl sulfate. ATP + Sulfate <=> Diphosphate + Adenylyl sulfate (R00529, EC 2.7.7.4). Catalysed by sulfate adenylyltransferase: C1J03_04575.
* 3'-Phosphoadenylyl sulfate <=> Sulfite. Thioredoxin + 3'-Phosphoadenylyl sulfate <=> Thioredoxin disulfide + Sulfite + Adenosine 3',5'-bisphosphate (R02021, EC 1.8.4.8). Catalysed by phosphoadenosine phosphosulfate reductase: C1J03_13740.
* Sulfite <=> Hydrogen sulfide. Hydrogen sulfide + 3 NADP+ + 3 H2O <=> Sulfite + 3 NADPH + 3 H+ (R00858, EC 1.8.1.2). Catalysed by sulfite reductase (NADPH) hemoprotein beta-component: C1J03_13735.
* D-Galactose <=> alpha-D-Galactose (R10619, EC 5.1.3.3). Catalysed by aldose 1-epimerase: C1J03_20115.
* 2-Oxo-2,3-dihydrofuran-5-acetate <=> 3-Oxoadipate. 2-Oxo-2,3-dihydrofuran-5-acetate + H2O <=> 3-Oxoadipate (R02991, EC 3.1.1.24). Catalysed by 3-oxoadipate enol-lactonase: pcaD (C1J03_04990), C1J03_17820.
* sn-Glycerol 3-phosphate <=> 1-Acyl-sn-glycerol 3-phosphate. sn-Glycerol 3-phosphate + Acyl-CoA <=> 1-Acyl-sn-glycerol 3-phosphate + CoA (R00851, EC 2.3.1.15). Catalysed by glycerol-3-phosphate O-acyltransferase: C1J03_18100.
* 1-Acyl-sn-glycerol 3-phosphate <=> Phosphatidate. Phosphatidate + CoA <=> 1-Acyl-sn-glycerol 3-phosphate + Acyl-CoA (R02241, EC 2.3.1.51). Catalysed by 1-acyl-sn-glycerol-3-phosphate acyltransferase: C1J03_18265, C1J03_20700.
* dTDP-4-oxo-6-deoxy-D-glucose <=> dTDP-4-dehydro-beta-L-rhamnose (R06514, EC 5.1.3.13). Catalysed by dTDP-4-dehydrorhamnose 3,5-epimerase: C1J03_20500.
* 2,5-Dioxopentanoate <=> 2-Oxoglutarate. 2,5-Dioxopentanoate + NADP+ + H2O <=> 2-Oxoglutarate + NADPH + H+ (R00264, EC 1.2.1.26, 1.2.1.3). Catalysed by aldehyde dehydrogenase (NAD+): C1J03_02090, C1J03_21010, C1J03_21545, C1J03_24855; 2,5-dioxopentanoate dehydrogenase: C1J03_13135.
* (S)-1-Pyrroline-5-carboxylate <=> L-Proline. L-Proline + NAD+ <=> (S)-1-Pyrroline-5-carboxylate + NADH + H+ (R01248, EC 1.5.1.2). Catalysed by pyrroline-5-carboxylate reductase: C1J03_04620, C1J03_11830.
* 4-Amino-5-hydroxymethyl-2-methylpyrimidine diphosphate + 4-Methyl-5-(2-phosphooxyethyl)thiazole <=> Thiamin monophosphate. 4-Amino-5-hydroxymethyl-2-methylpyrimidine diphosphate + 4-Methyl-5-(2-phosphooxyethyl)thiazole <=> Diphosphate + Thiamin monophosphate (R03223, EC 2.5.1.3). Catalysed by thiamine-phosphate pyrophosphorylase: C1J03_12435.
* Sedoheptulose 7-phosphate <=> D-glycero-alpha-D-manno-Heptose 7-phosphate (R09769, EC 5.3.1.28). Catalysed by D-sedoheptulose 7-phosphate isomerase: C1J03_19550.
* Prephenate <=> 3-(4-Hydroxyphenyl)pyruvate. Prephenate + NAD+ <=> 3-(4-Hydroxyphenyl)pyruvate + CO2 + NADH + H+ (R01728, EC 1.3.1.12). Catalysed by cyclohexadieny/prephenate dehydrogenase: C1J03_04365.
* L-Arogenate <=> L-Phenylalanine. L-Arogenate <=> L-Phenylalanine + H2O + CO2 (R00691, EC 4.2.1.51, 4.2.1.91). Catalysed by cyclohexadienyl dehydratase: C1J03_09655; prephenate dehydratase: C1J03_02440.
* 6-Dehydro-D-glucose <=> D-Glucose. D-Glucose + NADP+ <=> 6-Dehydro-D-glucose + NADPH + H+ (R12997, EC 1.1.1.432). Catalysed by 6-dehydroglucose reductase: C1J03_06185.
* UDP-glucuronate <=> UDP-D-galacturonate (R01385, EC 5.1.3.6). Catalysed by UDP-glucuronate 4-epimerase: C1J03_22640.
* Hexadecanoic acid <=> Palmitoyl-CoA. ATP + Hexadecanoic acid + CoA <=> AMP + Palmitoyl-CoA + Diphosphate (R01280, EC 6.2.1.3). Catalysed by long-chain-fatty-acid---CoA ligase: C1J03_02380, C1J03_20870, C1J03_22380.
* Ubiquinone + NADH + H+ => Ubiquinol + NAD+. Ubiquinone + NADH + H+ + 4 H+ <=> Ubiquinol + NAD+ + 4 H+ (R11945, EC 7.1.1.2). Catalysed by NADH-quinone oxidoreductase subunit A: C1J03_08620; NADH-quinone oxidoreductase subunit B: C1J03_08625; NADH-quinone oxidoreductase subunit C: C1J03_08630; NADH-quinone oxidoreductase subunit D: C1J03_08635; NADH-quinone oxidoreductase subunit E: C1J03_08640; NADH-quinone oxidoreductase subunit F: C1J03_08655; NADH-quinone oxidoreductase subunit G: C1J03_08690; NADH-quinone oxidoreductase subunit H: C1J03_08700; NADH-quinone oxidoreductase subunit I: C1J03_08705; NADH-quinone oxidoreductase subunit J: C1J03_08715; NADH-quinone oxidoreductase subunit K: C1J03_08720; NADH-quinone oxidoreductase subunit L: C1J03_08725; NADH-quinone oxidoreductase subunit M: C1J03_08730; NADH-quinone oxidoreductase subunit N: C1J03_08735.
* D-Ribose 5-phosphate <=> 5-Phospho-alpha-D-ribose 1-diphosphate. ATP + D-Ribose 5-phosphate <=> AMP + 5-Phospho-alpha-D-ribose 1-diphosphate (R01049, EC 2.7.6.1). Catalysed by ribose-phosphate pyrophosphokinase: C1J03_04460.
* Thiosulfate <=> Sulfate. Thiosulfate + 5 H2O + 8 Ferricytochrome c <=> 2 Sulfate + 8 Ferrocytochrome c + 10 H+ (R10151). Catalysed by L-cysteine S-thiosulfotransferase: soxA (C1J03_15090); L-cysteine S-thiosulfotransferase: soxX (C1J03_15105); S-sulfosulfanyl-L-cysteine sulfohydrolase: soxB (C1J03_15085); sulfane dehydrogenase subunit SoxC: soxC (C1J03_15075); sulfur-oxidizing protein SoxY: soxY (C1J03_15100); sulfur-oxidizing protein SoxZ: soxZ (C1J03_15095); S-disulfanyl-L-cysteine oxidoreductase SoxD: C1J03_15070.
* Hydrogen sulfide <=> Sulfur. Hydrogen sulfide + 2 Ferricytochrome c <=> Sulfur + 2 Ferrocytochrome c + 2 H+ (R09499, EC 1.8.2.3). Catalysed by sulfide dehydrogenase [flavocytochrome c] flavoprotein chain: C1J03_15060.
* 2-Oxoadipate <=> Glutaryl-CoA. 2-Oxoadipate + CoA + NAD+ <=> Glutaryl-CoA + CO2 + NADH + H+ (R01933, EC 1.2.1.-). Catalysed by dihydrolipoyl dehydrogenase: lpdA; 2-oxoglutarate dehydrogenase E2 component (dihydrolipoamide succinyltransferase): C1J03_18240.
* 3-Dehydroshikimate <=> 3,4-Dihydroxybenzoate. 3-Dehydroshikimate <=> 3,4-Dihydroxybenzoate + H2O (R01627, EC 4.2.1.118). Catalysed by 3-dehydroshikimate dehydratase: C1J03_16905.
* Malonyl-[acyl-carrier protein] + Hexadecanoyl-[acp] <=> 3-Oxostearoyl-[acp]. Hexadecanoyl-[acp] + Malonyl-[acyl-carrier protein] <=> 3-Oxostearoyl-[acp] + Acyl-carrier protein + CO2 (R07762, EC 2.3.1.179, 2.3.1.41). Catalysed by 3-oxoacyl-[acyl-carrier-protein] synthase I: C1J03_05035; 3-oxoacyl-[acyl-carrier-protein] synthase II: fabF.
* 3-Oxostearoyl-[acp] <=> (3R)-3-Hydroxyoctadecanoyl-[acyl-carrier protein]. 3-Oxostearoyl-[acp] + NADPH + H+ <=> (3R)-3-Hydroxyoctadecanoyl-[acyl-carrier protein] + NADP+ (R07763, EC 1.1.1.100). Catalysed by 3-oxoacyl-[acyl-carrier protein] reductase: C1J03_08790, C1J03_14115, C1J03_15250, C1J03_20575.
* (3R)-3-Hydroxyoctadecanoyl-[acyl-carrier protein] <=> (2E)-Octadecenoyl-[acp]. (3R)-3-Hydroxyoctadecanoyl-[acyl-carrier protein] <=> (2E)-Octadecenoyl-[acp] + H2O (R07764, EC 2.3.1.-, 4.2.1.-). Catalysed by 3-hydroxyacyl-[acyl-carrier-protein] dehydratase: fabZ.
* (2E)-Octadecenoyl-[acp] <=> Octadecanoyl-[acyl-carrier protein]. (2E)-Octadecenoyl-[acp] + NADH + H+ <=> Octadecanoyl-[acyl-carrier protein] + NAD+ (R07765, EC 1.3.1.9). Catalysed by enoyl-[acyl-carrier protein] reductase I: C1J03_05040, C1J03_09130, C1J03_23960.
* Retinol <=> Retinal. Retinol + NAD+ <=> Retinal + NADH + H+ (R02124, EC 1.1.1.1). Catalysed by S-(hydroxymethyl)glutathione dehydrogenase / alcohol dehydrogenase: C1J03_17665.
* CoA <=> Acyl-carrier protein. CoA + Apo-[acyl-carrier protein] <=> Adenosine 3',5'-bisphosphate + Acyl-carrier protein (R01625, EC 2.7.8.7). Catalysed by holo-[acyl-carrier protein] synthase: C1J03_02835.
* Pantetheine 4'-phosphate <=> Dephospho-CoA. Dephospho-CoA + H2O <=> Pantetheine 4'-phosphate + AMP (R03036, EC 3.6.1.9). Catalysed by nucleoside triphosphate diphosphatase: C1J03_09500.
* Acetyl-CoA <=> Malonyl-CoA. Malonyl-CoA <=> Acetyl-CoA + CO2 (R00233, EC 4.1.1.9). Catalysed by malonyl-CoA decarboxylase: C1J03_01325.
* Acetoacetyl-CoA <=> Acetoacetate. Succinyl-CoA + Acetoacetate <=> Succinate + Acetoacetyl-CoA (R00410, EC 2.8.3.5). Catalysed by 3-oxoacid CoA-transferase subunit A: C1J03_06550, C1J03_21890; 3-oxoacid CoA-transferase subunit B: C1J03_06545, C1J03_21885.
* Acetoacetyl-CoA <=> (S)-3-Hydroxybutanoyl-CoA. (S)-3-Hydroxybutanoyl-CoA + NADP+ <=> Acetoacetyl-CoA + NADPH + H+ (R01976, EC 1.1.1.157). Catalysed by 3-hydroxybutyryl-CoA dehydrogenase: C1J03_02940, C1J03_12270.
* (S)-3-Hydroxybutanoyl-CoA <=> (R)-3-Hydroxybutanoyl-CoA (R03276, EC 5.1.2.3). Catalysed by 3-hydroxyacyl-CoA dehydrogenase / enoyl-CoA hydratase / 3-hydroxybutyryl-CoA epimerase: C1J03_04790.
* (R)-3-Hydroxybutanoyl-CoA <=> Poly-beta-hydroxybutyrate. n (R)-3-Hydroxybutanoyl-CoA <=> Poly-beta-hydroxybutyrate + n CoA (R04254, EC 2.3.1.304). Catalysed by poly[(R)-3-hydroxyalkanoate] polymerase subunit PhaC: C1J03_16245, C1J03_23955.
* Poly-beta-hydroxybutyrate <=> (R)-3-((R)-3-Hydroxybutanoyloxy)butanoate. Poly-beta-hydroxybutyrate + H2O <=> Poly[(R)-3-hydroxybutanoate]x + (R)-3-((R)-3-Hydroxybutanoyloxy)butanoate (R05118, EC 3.1.1.75). Catalysed by poly(3-hydroxybutyrate) depolymerase: C1J03_16250.
* Episterol <=> 5,7,24(28)-Ergostatrienol. Episterol + 2 Ferrocytochrome b5 + Oxygen + 2 H+ <=> 5,7,24(28)-Ergostatrienol + 2 Ferricytochrome b5 + 2 H2O (R07505). Catalysed by Delta7-sterol 5-desaturase: C1J03_20010.
* 3-Oxopropanoate <=> beta-Alanine. beta-Alanine + 2-Oxoglutarate <=> 3-Oxopropanoate + L-Glutamate (R00908, EC 2.6.1.19). Catalysed by 4-aminobutyrate aminotransferase / (S)-3-amino-2-methylpropionate transaminase / 5-aminovalerate transaminase: gabT.
* Propanoyl-CoA <=> Propanoyl phosphate. Propanoyl-CoA + Orthophosphate <=> Propanoyl phosphate + CoA (R00921, EC 2.3.1.8). Catalysed by phosphate acetyltransferase: pta, C1J03_23965.
* Methylmalonate <=> (R)-Methylmalonyl-CoA. Methylmalonate + CoA + ATP <=> (R)-Methylmalonyl-CoA + AMP + Diphosphate (R03383, EC 6.2.1.-). Catalysed by malonyl-CoA/methylmalonyl-CoA synthetase: C1J03_01330.
* Propanoyl-CoA <=> Enzyme N6-(S-propyldihydrolipoyl)lysine. Propanoyl-CoA + Enzyme N6-(dihydrolipoyl)lysine <=> CoA + Enzyme N6-(S-propyldihydrolipoyl)lysine (R10998, EC 2.3.1.168). Catalysed by 2-oxoisovalerate dehydrogenase E2 component (dihydrolipoyl transacylase): C1J03_24345.
* L-Glutamate <=> L-Glutamine. L-Glutamine + H2O <=> L-Glutamate + Ammonia (R00256, EC 3.5.1.2, 6.3.5.5). Catalysed by carbamoyl-phosphate synthase large subunit: C1J03_04680; carbamoyl-phosphate synthase small subunit: C1J03_15875; phosphoribosylformylglycinamidine synthase subunit PurQ / glutaminase: C1J03_10565.
* L-Glutamate <=> D-Glutamate (R00260, EC 5.1.1.3). Catalysed by glutamate racemase: C1J03_08995.
* 2-Oxoglutarate <=> L-Glutamate. 2 L-Glutamate + NADP+ <=> L-Glutamine + 2-Oxoglutarate + NADPH + H+ (R00114, EC 1.4.1.13). Catalysed by glutamate synthase (NADPH) large chain: C1J03_22200; glutamate synthase (NADPH) small chain: C1J03_22210.
* L-Glutamate <=> (S)-1-Pyrroline-5-carboxylate. (S)-1-Pyrroline-5-carboxylate + NAD+ + 2 H2O <=> L-Glutamate + NADH + H+ (R00707, EC 1.2.1.88). Catalysed by RHH-type transcriptional regulator, proline utilization regulon repressor / proline dehydrogenase / delta 1-pyrroline-5-carboxylate dehydrogenase: C1J03_07420.
* 2-Oxoglutarate <=> L-Glutamate. L-Glutamate + NAD+ + H2O <=> 2-Oxoglutarate + Ammonia + NADH + H+ (R00243, EC 1.4.1.3). Catalysed by glutamate dehydrogenase (NAD(P)+): C1J03_07845.
* Glyoxylate <=> Glycolate. Glycolate + NADP+ <=> Glyoxylate + NADPH + H+ (R00465, EC 1.1.1.79). Catalysed by glyoxylate/hydroxypyruvate reductase: C1J03_20325, C1J03_24260.
* (4R)-4-Hydroxy-2-oxoglutarate <=> L-erythro-4-Hydroxyglutamate. L-erythro-4-Hydroxyglutamate + 2-Oxoglutarate <=> (4R)-4-Hydroxy-2-oxoglutarate + L-Glutamate (R05052, EC 2.6.1.1). Catalysed by aspartate aminotransferase: C1J03_16375; aspartate aminotransferase: C1J03_21360.
* L-erythro-4-Hydroxyglutamate <=> L-1-Pyrroline-3-hydroxy-5-carboxylate. L-1-Pyrroline-3-hydroxy-5-carboxylate + NAD+ + 2 H2O <=> L-erythro-4-Hydroxyglutamate + NADH + H+ (R04444, EC 1.2.1.88). Catalysed by RHH-type transcriptional regulator, proline utilization regulon repressor / proline dehydrogenase / delta 1-pyrroline-5-carboxylate dehydrogenase: C1J03_07420.
* L-erythro-4-Hydroxyglutamate <=> L-1-Pyrroline-3-hydroxy-5-carboxylate. L-1-Pyrroline-3-hydroxy-5-carboxylate + NADP+ + 2 H2O <=> L-erythro-4-Hydroxyglutamate + NADPH + H+ (R04445, EC 1.2.1.88). Catalysed by RHH-type transcriptional regulator, proline utilization regulon repressor / proline dehydrogenase / delta 1-pyrroline-5-carboxylate dehydrogenase: C1J03_07420.
* L-erythro-4-Hydroxyglutamate <=> L-4-Hydroxyglutamate semialdehyde. L-erythro-4-Hydroxyglutamate + NADH + H+ <=> L-4-Hydroxyglutamate semialdehyde + NAD+ + H2O (R05051, EC 1.2.1.88). Catalysed by RHH-type transcriptional regulator, proline utilization regulon repressor / proline dehydrogenase / delta 1-pyrroline-5-carboxylate dehydrogenase: C1J03_07420.
* (4R)-4-Hydroxy-2-oxoglutarate <=> L-erythro-4-Hydroxyglutamate. D-Aspartate + (4R)-4-Hydroxy-2-oxoglutarate <=> Oxaloacetate + L-erythro-4-Hydroxyglutamate (R05053, EC 2.6.1.21). Catalysed by D-alanine transaminase: C1J03_02245.
